Pathway: Inositol phosphate metabolism - Cellulomonas sp. JZ18
KEGG pathway cej00562
Organism: Cellulomonas sp. JZ18 (Prokaryotes > Bacteria > Actinomycetota > Cellulomonas)
Genes are placed on KEGG's reference pathway by orthology. The organism may not use every step.
Only part of this genome's gene assignments is listed here.
Class: Metabolism > Carbohydrate metabolism

## Reactions
- 1D-myo-Inositol 3-phosphate => myo-Inositol. 1D-myo-Inositol 3-phosphate + H2O <=> myo-Inositol + Orthophosphate (R01187, EC 3.1.3.25). Catalysed by myo-inositol-1(or 4)-monophosphatase: GC089_10100.
- Inositol 1-phosphate => myo-Inositol. Inositol 1-phosphate + H2O <=> myo-Inositol + Orthophosphate (R01185, EC 3.1.3.25). Catalysed by myo-inositol-1(or 4)-monophosphatase: GC089_10100.
- Glycerone phosphate => D-Glyceraldehyde 3-phosphate. D-Glyceraldehyde 3-phosphate <=> Glycerone phosphate (R01015, EC 5.3.1.1). Catalysed by triosephosphate isomerase (TIM): GC089_08335.
- myo-Inositol 4-phosphate => myo-Inositol. myo-Inositol 4-phosphate + H2O <=> myo-Inositol + Orthophosphate (R01186, EC 3.1.3.25). Catalysed by myo-inositol-1(or 4)-monophosphatase: GC089_10100.
- D-Glucose 6-phosphate <=> 1D-myo-Inositol 3-phosphate (R07324, EC 5.5.1.4). Catalysed by myo-inositol-1-phosphate synthase: GC089_18160.
